A KEGG organism pathway
Organism: Stenotrophomonas sp. KCTC 12332 (Prokaryotes > Bacteria > other Gammaproteobacteria > Stenotrophomonas) (part 2 of 2)
Projected from a reference pathway through KEGG orthologs, so not all of it need apply to this organism.

Reaction sequence 12:
(6) 2-Polyprenyl-6-methoxyphenol => 2-Methoxy-6-all-trans-polyprenyl-1,4-benzoquinol. 2-Polyprenyl-6-methoxyphenol + Oxygen <=> 2-Methoxy-6-all-trans-polyprenyl-1,4-benzoquinol + H2O (R12658, EC 1.14.13.-). Catalysed by 2-octaprenyl-6-methoxyphenol hydroxylase: AXG53_13970.
(7) 2-Methoxy-6-all-trans-polyprenyl-1,4-benzoquinol => 5-Methoxy-2-methyl-3-(all-trans-polyprenyl)benzene-1,4-diol. S-Adenosyl-L-methionine + 2-Methoxy-6-all-trans-polyprenyl-1,4-benzoquinol <=> S-Adenosyl-L-homocysteine + 5-Methoxy-2-methyl-3-(all-trans-polyprenyl)benzene-1,4-diol (R09737, EC 2.1.1.201). Catalysed by demethylmenaquinone methyltransferase / 2-methoxy-6-polyprenyl-1,4-benzoquinol methylase: AXG53_06185.
(8) 5-Methoxy-2-methyl-3-(all-trans-polyprenyl)benzene-1,4-diol => 3-Demethylubiquinol. 5-Methoxy-2-methyl-3-(all-trans-polyprenyl)benzene-1,4-diol + Reduced acceptor + Oxygen <=> 3-Demethylubiquinol + Acceptor + H2O (R12067, EC 1.14.99.60). Catalysed by 3-demethoxyubiquinol 3-hydroxylase: AXG53_13965; 3-demethoxyubiquinol 3-hydroxylase: AXG53_15715.
(9) 3-Demethylubiquinol => Ubiquinol. S-Adenosyl-L-methionine + 3-Demethylubiquinol <=> S-Adenosyl-L-homocysteine + Ubiquinol (R12657, EC 2.1.1.64). Catalysed by 2-polyprenyl-6-hydroxyphenyl methylase / 3-demethylubiquinone-9 3-methyltransferase: AXG53_02340.

Reaction sequence 13 (genes listed for only part of it):
(1) L-Tryptophan => L-Formylkynurenine. L-Tryptophan + Oxygen <=> L-Formylkynurenine (R00678, EC 1.13.11.11). Catalysed by tryptophan 2,3-dioxygenase: AXG53_15890.
(2) L-Formylkynurenine => L-Kynurenine. Reaction R01959. No gene is listed for this step.
(3) L-Kynurenine => 3-Hydroxy-L-kynurenine. L-Kynurenine + Oxygen + NADPH + H+ <=> 3-Hydroxy-L-kynurenine + NADP+ + H2O (R01960, EC 1.14.13.9). Catalysed by kynurenine 3-monooxygenase: AXG53_01300.
(4) 3-Hydroxy-L-kynurenine => 3-Hydroxyanthranilate. 3-Hydroxy-L-kynurenine + H2O <=> 3-Hydroxyanthranilate + L-Alanine (R02668, EC 3.7.1.3). Catalysed by kynureninase: AXG53_01295.
(5) 3-Hydroxyanthranilate => 2-Amino-3-carboxymuconate semialdehyde. 3-Hydroxyanthranilate + Oxygen <=> 2-Amino-3-carboxymuconate semialdehyde (R02665, EC 1.13.11.6). Catalysed by 3-hydroxyanthranilate 3,4-dioxygenase: AXG53_01290.
(6) 2-Amino-3-carboxymuconate semialdehyde => Quinolinate. Quinolinate + H2O <=> 2-Amino-3-carboxymuconate semialdehyde (R04293). Non-enzymatic.
(7) Quinolinate => Nicotinate D-ribonucleotide. Nicotinate D-ribonucleotide + Diphosphate + CO2 <=> Quinolinate + 5-Phospho-alpha-D-ribose 1-diphosphate (R03348, EC 2.4.2.19). Catalysed by nicotinate-nucleotide pyrophosphorylase (carboxylating): AXG53_02775.
(8) Nicotinate D-ribonucleotide => Deamino-NAD+. ATP + Nicotinate D-ribonucleotide <=> Diphosphate + Deamino-NAD+ (R03005, EC 2.7.7.18). Catalysed by nicotinate-nucleotide adenylyltransferase: AXG53_11055.
(9) Deamino-NAD+ => NAD+. ATP + Deamino-NAD+ + L-Glutamine + H2O <=> AMP + Diphosphate + NAD+ + L-Glutamate (R00257, EC 6.3.5.1). Catalysed by NAD+ synthase (glutamine-hydrolysing): AXG53_04840.

Reaction sequence 14:
(1) L-Glutamine => Carbamoyl phosphate. 2 ATP + L-Glutamine + HCO3- + H2O <=> 2 ADP + Orthophosphate + L-Glutamate + Carbamoyl phosphate (R00575, EC 6.3.5.5). Catalysed by carbamoyl-phosphate synthase large subunit: carB (AXG53_09090); carbamoyl-phosphate synthase small subunit: AXG53_09100.
(2) Carbamoyl phosphate => N-Carbamoyl-L-aspartate. Carbamoyl phosphate + L-Aspartate <=> Orthophosphate + N-Carbamoyl-L-aspartate (R01397, EC 2.1.3.2). Catalysed by aspartate carbamoyltransferase catalytic subunit: pyrB (AXG53_12430).
(3) N-Carbamoyl-L-aspartate => (S)-Dihydroorotate. (S)-Dihydroorotate + H2O <=> N-Carbamoyl-L-aspartate (R01993, EC 3.5.2.3). Catalysed by dihydroorotase: AXG53_02320.
(4) (S)-Dihydroorotate => Orotate. (S)-Dihydroorotate + Quinone <=> Orotate + Hydroquinone (R01868, EC 1.3.5.2). Catalysed by dihydroorotate dehydrogenase: AXG53_09860.
(5) Orotate + 5-Phospho-alpha-D-ribose 1-diphosphate => Orotidine 5'-phosphate. Orotidine 5'-phosphate + Diphosphate <=> Orotate + 5-Phospho-alpha-D-ribose 1-diphosphate (R01870, EC 2.4.2.10). Catalysed by orotate phosphoribosyltransferase: pyrE (AXG53_07870).
(6) Orotidine 5'-phosphate => UMP. Orotidine 5'-phosphate <=> UMP + CO2 (R00965, EC 4.1.1.23). Catalysed by orotidine-5'-phosphate decarboxylase: AXG53_17500.

Reaction sequence 15 (genes listed for only part of it):
(1) Sulfur-carrier protein => Adenylyl-[sulfur-carrier protein]. Reaction R07459. No gene is listed for this step.
(2) Adenylyl-[sulfur-carrier protein] => Thiocarboxy-[sulfur-carrier protein]. Reaction R07461. No gene is listed for this step.
(3) New starting compound: L-Tyrosine => Iminoglycine. Reaction R10246. No gene is listed for this step.
(4) 1-Deoxy-D-xylulose 5-phosphate + Iminoglycine + Thiocarboxy-[sulfur-carrier protein] => 2-[(2R,5Z)-2-Carboxy-4-methylthiazol-5(2H)-ylidene]ethyl phosphate. 1-Deoxy-D-xylulose 5-phosphate + Iminoglycine + Thiocarboxy-[sulfur-carrier protein] <=> 2-[(2R,5Z)-2-Carboxy-4-methylthiazol-5(2H)-ylidene]ethyl phosphate + Sulfur-carrier protein + 2 H2O (R10247, EC 2.8.1.10). Catalysed by thiazole synthase: AXG53_04925.
(5) 2-[(2R,5Z)-2-Carboxy-4-methylthiazol-5(2H)-ylidene]ethyl phosphate => 2-(2-Carboxy-4-methylthiazol-5-yl)ethyl phosphate. Reaction R09977. No gene is listed for this step.
(6) New starting compound: Aminoimidazole ribotide => 4-Amino-2-methyl-5-(phosphooxymethyl)pyrimidine. Aminoimidazole ribotide + S-Adenosyl-L-methionine <=> 4-Amino-2-methyl-5-(phosphooxymethyl)pyrimidine + 5'-Deoxyadenosine + L-Methionine + Formate + CO (R03472, EC 4.1.99.17). Catalysed by phosphomethylpyrimidine synthase: AXG53_05530.
(7) 4-Amino-2-methyl-5-(phosphooxymethyl)pyrimidine => 4-Amino-5-hydroxymethyl-2-methylpyrimidine diphosphate. ATP + 4-Amino-2-methyl-5-(phosphooxymethyl)pyrimidine <=> ADP + 4-Amino-5-hydroxymethyl-2-methylpyrimidine diphosphate (R04509, EC 2.7.4.7). Catalysed by hydroxymethylpyrimidine/phosphomethylpyrimidine kinase: AXG53_10215.
(8) 4-Amino-5-hydroxymethyl-2-methylpyrimidine diphosphate + 2-(2-Carboxy-4-methylthiazol-5-yl)ethyl phosphate => Thiamin monophosphate. 4-Amino-5-hydroxymethyl-2-methylpyrimidine diphosphate + 2-(2-Carboxy-4-methylthiazol-5-yl)ethyl phosphate <=> Thiamin monophosphate + Diphosphate + CO2 (R10712, EC 2.5.1.3). Catalysed by thiamine-phosphate pyrophosphorylase: AXG53_05390.
(9) Thiamin monophosphate => Thiamin diphosphate. ATP + Thiamin monophosphate <=> ADP + Thiamin diphosphate (R00617, EC 2.7.4.16). Catalysed by thiamine-monophosphate kinase: AXG53_14450.

Reaction sequence 16 (genes listed for only part of it):
(1) D-Erythrose 4-phosphate <=> 4-Phospho-D-erythronate. Reaction R01825. No gene is listed for this step.
(2) 4-Phospho-D-erythronate <=> 2-Oxo-3-hydroxy-4-phosphobutanoate. Reaction R04210. No gene is listed for this step.
(3) 2-Oxo-3-hydroxy-4-phosphobutanoate <=> O-Phospho-4-hydroxy-L-threonine. O-Phospho-4-hydroxy-L-threonine + 2-Oxoglutarate <=> 2-Oxo-3-hydroxy-4-phosphobutanoate + L-Glutamate (R05085, EC 2.6.1.52). Catalysed by phosphoserine aminotransferase: AXG53_08845.
(4) O-Phospho-4-hydroxy-L-threonine => 2-Amino-3-oxo-4-phosphonooxybutyrate. O-Phospho-4-hydroxy-L-threonine + NAD+ <=> 2-Amino-3-oxo-4-phosphonooxybutyrate + NADH + H+ (R05681, EC 1.1.1.262). Catalysed by 4-hydroxythreonine-4-phosphate dehydrogenase: AXG53_14000.
(5) 2-Amino-3-oxo-4-phosphonooxybutyrate => 3-Amino-2-oxopropyl phosphate. 2-Amino-3-oxo-4-phosphonooxybutyrate <=> 3-Amino-2-oxopropyl phosphate + CO2 (R07406, EC 1.1.1.262). Catalysed by 4-hydroxythreonine-4-phosphate dehydrogenase: AXG53_14000.
(6) 3-Amino-2-oxopropyl phosphate => Pyridoxine phosphate. 3-Amino-2-oxopropyl phosphate + 1-Deoxy-D-xylulose 5-phosphate <=> Pyridoxine phosphate + Orthophosphate + 2 H2O (R05838, EC 2.6.99.2). Catalysed by pyridoxine 5-phosphate synthase: AXG53_17865.
(7) Pyridoxine phosphate => Pyridoxal phosphate. Pyridoxine phosphate + Oxygen <=> Hydrogen peroxide + Pyridoxal phosphate (R00278, EC 1.4.3.5). Catalysed by pyridoxamine 5'-phosphate oxidase: AXG53_04170.

Reaction sequence 17 (genes listed for only part of it):
(1) Tetrahydrofolate => 5,10-Methylenetetrahydrofolate. 5,10-Methylenetetrahydrofolate + Glycine + H2O <=> Tetrahydrofolate + L-Serine (R00945, EC 2.1.2.1). Catalysed by glycine hydroxymethyltransferase: glyA (AXG53_14500).
(2) 5,10-Methylenetetrahydrofolate <=> 5,10-Methenyltetrahydrofolate. 5,10-Methylenetetrahydrofolate + NADP+ <=> 5,10-Methenyltetrahydrofolate + NADPH (R01220, EC 1.5.1.5). Catalysed by methylenetetrahydrofolate dehydrogenase (NADP+) / methenyltetrahydrofolate cyclohydrolase: AXG53_09920.
(3) 5,10-Methenyltetrahydrofolate <=> 10-Formyltetrahydrofolate. 5,10-Methenyltetrahydrofolate + H2O <=> 10-Formyltetrahydrofolate + H+ (R01655, EC 3.5.4.9). Catalysed by methylenetetrahydrofolate dehydrogenase (NADP+) / methenyltetrahydrofolate cyclohydrolase: AXG53_09920.
(4) 10-Formyltetrahydrofolate => Tetrahydrofolate. Reaction R00943. No gene is listed for this step.

Reaction sequence 18 (genes listed for only part of it):
(1) Pimeloyl-[acyl-carrier protein] => 8-Amino-7-oxononanoate. Reaction R10124. No gene is listed for this step.
(2) New starting compound: Pimeloyl-CoA => 8-Amino-7-oxononanoate. Reaction R03210. No gene is listed for this step.
(3) 8-Amino-7-oxononanoate => 7,8-Diaminononanoate. S-Adenosyl-L-methionine + 8-Amino-7-oxononanoate <=> S-Adenosyl-4-methylthio-2-oxobutanoate + 7,8-Diaminononanoate (R03231, EC 2.6.1.62). Catalysed by adenosylmethionine---8-amino-7-oxononanoate aminotransferase: AXG53_16080.
(4) 7,8-Diaminononanoate => Dethiobiotin. ATP + 7,8-Diaminononanoate + CO2 <=> ADP + Orthophosphate + Dethiobiotin (R03182, EC 6.3.3.3). Catalysed by dethiobiotin synthetase: AXG53_16075.
(5) Dethiobiotin => Biotin. Dethiobiotin + Sulfur donor + 2 S-Adenosyl-L-methionine + 2 e- + 2 H+ <=> Biotin + 2 L-Methionine + 2 5'-Deoxyadenosine (R01078, EC 2.8.1.6). Catalysed by biotin synthase: AXG53_19170.

Further reactions:
  1,4-Dihydroxy-2-naphthoyl-CoA => 1,4-Dihydroxy-2-naphthoate. 1,4-Dihydroxy-2-naphthoyl-CoA + H2O <=> 1,4-Dihydroxy-2-naphthoate + CoA (R07262, EC 3.1.2.28). Catalysed by 1,4-dihydroxy-2-naphthoyl-CoA hydrolase: AXG53_18515.
  Demethylmenaquinol => Menaquinol. Demethylmenaquinol + S-Adenosyl-L-methionine <=> Menaquinol + S-Adenosyl-L-homocysteine (R09736, EC 2.1.1.163). Catalysed by demethylmenaquinone methyltransferase / 2-methoxy-6-polyprenyl-1,4-benzoquinol methylase: AXG53_06185.
  Cob(II)yrinate a,c diamide => Adenosyl cobyrinate a,c diamide. 2 ATP + 2 Cob(II)yrinate a,c diamide + [Reduced NADPH---hemoprotein reductase] <=> 2 Triphosphate + 2 Adenosyl cobyrinate a,c diamide + [Oxidized NADPH---hemoprotein reductase] (R12184, EC 2.5.1.17). Catalysed by cob(I)alamin adenosyltransferase: AXG53_13980.
  Dimethylbenzimidazole => N1-(5-Phospho-alpha-D-ribosyl)-5,6-dimethylbenzimidazole. Nicotinate D-ribonucleotide + Dimethylbenzimidazole <=> Nicotinate + N1-(5-Phospho-alpha-D-ribosyl)-5,6-dimethylbenzimidazole + H+ (R04148, EC 2.4.2.21). Catalysed by nicotinate-nucleotide--dimethylbenzimidazole phosphoribosyltransferase: AXG53_15040.
  N1-(5-Phospho-alpha-D-ribosyl)-5,6-dimethylbenzimidazole => alpha-Ribazole. N1-(5-Phospho-alpha-D-ribosyl)-5,6-dimethylbenzimidazole + H2O <=> alpha-Ribazole + Orthophosphate (R04594, EC 3.1.3.73). Catalysed by alpha-ribazole phosphatase: AXG53_15035.
  Adenosine-GDP-cobinamide + alpha-Ribazole => Cobamide coenzyme. Cobamide coenzyme + GMP <=> Adenosine-GDP-cobinamide + alpha-Ribazole (R05223, EC 2.7.8.26). Catalysed by adenosylcobinamide-GDP ribazoletransferase: AXG53_15030.
  Coproporphyrin III => Fe-coproporphyrin III. Fe-coproporphyrin III + 2 H+ <=> Coproporphyrin III + Fe2+ (R11329, EC 4.99.1.9). Catalysed by protoporphyrin/coproporphyrin ferrochelatase: AXG53_17455.
  D-Glucose 1-phosphate => UDP-glucose. UTP + D-Glucose 1-phosphate <=> Diphosphate + UDP-glucose (R00289, EC 2.7.7.9). Catalysed by UTP--glucose-1-phosphate uridylyltransferase: AXG53_09985.
  UDP-glucose => UDP-glucuronate. UDP-glucose + H2O + 2 NAD+ <=> UDP-glucuronate + 2 NADH + 2 H+ (R00286, EC 1.1.1.22). Catalysed by UDPglucose 6-dehydrogenase: AXG53_01420.
  Thiamin monophosphate => Thiamine. Thiamin monophosphate + H2O <=> Thiamine + Orthophosphate (R02135, EC 3.1.3.1). Catalysed by alkaline phosphatase: AXG53_10965.
  8-Amino-7-(carboxyamino)nonanoate => Dethiobiotin. 8-Amino-7-(carboxyamino)nonanoate + ATP <=> Dethiobiotin + ADP + Orthophosphate (R12934, EC 6.3.3.3). Catalysed by dethiobiotin synthetase: AXG53_16075.
  Phylloquinone => Phylloquinol. Phylloquinone + NADH + H+ <=> Phylloquinol + NAD+ (R03816, EC 1.6.5.2). Catalysed by NAD(P)H dehydrogenase (quinone): AXG53_13700.
  Heme => Heme O. Heme + H2O + trans,trans-Farnesyl diphosphate <=> Heme O + Diphosphate (R07411, EC 2.5.1.141). Catalysed by heme o synthase: AXG53_16355.
  Heme O => Heme A. Heme O + H2O + 2 Acceptor <=> Heme A + 2 Reduced acceptor (R07412, EC 1.17.99.9). Catalysed by heme a synthase: AXG53_16360.
  GTP => 7,8-Dihydroneopterin 3'-triphosphate. GTP + H2O <=> 7,8-Dihydroneopterin 3'-triphosphate + Formate (R00424, EC 3.5.4.16). Catalysed by GTP cyclohydrolase IA: AXG53_18075.
  7,8-Dihydroneopterin 3'-triphosphate => 6-Pyruvoyltetrahydropterin. 7,8-Dihydroneopterin 3'-triphosphate <=> 6-Pyruvoyltetrahydropterin + Triphosphate (R04286, EC 4.2.3.12). Catalysed by 6-pyruvoyltetrahydropterin/6-carboxytetrahydropterin synthase: AXG53_15010.
  4-Methyl-5-(2-phosphooxyethyl)thiazole + 4-Amino-5-hydroxymethyl-2-methylpyrimidine diphosphate => Thiamin monophosphate. 4-Amino-5-hydroxymethyl-2-methylpyrimidine diphosphate + 4-Methyl-5-(2-phosphooxyethyl)thiazole <=> Diphosphate + Thiamin monophosphate (R03223, EC 2.5.1.3). Catalysed by thiamine-phosphate pyrophosphorylase: AXG53_05390.
  Menaquinone => Menaquinol. Menaquinone + H+ + NADH <=> Menaquinol + NAD+ (R02964, EC 1.6.5.2). Catalysed by NAD(P)H dehydrogenase (quinone): AXG53_13700.
  NAD+ => NADP+. ATP + NAD+ <=> ADP + NADP+ (R00104, EC 2.7.1.23). Catalysed by NAD+ kinase: ppnK (AXG53_01335).
  Dihydrofolate <=> Folate. Dihydrofolate + NAD+ <=> Folate + NADH + H+ (R02235, EC 1.5.1.3). Catalysed by dihydrofolate reductase: AXG53_14025.
  Folate => Tetrahydrofolate. Tetrahydrofolate + 2 NAD+ <=> Folate + 2 NADH + 2 H+ (R00937, EC 1.5.1.3). Catalysed by dihydrofolate reductase: AXG53_14025.
  Tetrahydrofolate <=> THF-L-glutamate. ATP + Tetrahydrofolate + L-Glutamate <=> ADP + Orthophosphate + THF-L-glutamate (R00942, EC 6.3.2.17). Catalysed by dihydrofolate synthase / folylpolyglutamate synthase: AXG53_13210.
  Folate => Tetrahydrofolate. Tetrahydrofolate + 2 NADP+ <=> Folate + 2 NADPH + 2 H+ (R00940, EC 1.5.1.3). Catalysed by dihydrofolate reductase: AXG53_14025.
  Dihydrofolate <=> Folate. Dihydrofolate + NADP+ <=> Folate + NADPH + H+ (R02236, EC 1.5.1.3). Catalysed by dihydrofolate reductase: AXG53_14025.
  UDP-glucuronate <=> UDP-D-galacturonate (R01385, EC 5.1.3.6). Catalysed by UDP-glucuronate 4-epimerase: AXG53_17170.
  4-Amino-5-hydroxymethyl-2-methylpyrimidine => 4-Amino-2-methyl-5-(phosphooxymethyl)pyrimidine. ATP + 4-Amino-5-hydroxymethyl-2-methylpyrimidine <=> ADP + 4-Amino-2-methyl-5-(phosphooxymethyl)pyrimidine (R03471, EC 2.7.1.49). Catalysed by hydroxymethylpyrimidine/phosphomethylpyrimidine kinase: AXG53_10215.
  Enzyme N6-(dihydrolipoyl)lysine <=> Enzyme N6-(lipoyl)lysine. Enzyme N6-(dihydrolipoyl)lysine + NAD+ <=> Enzyme N6-(lipoyl)lysine + NADH + H+ (R07618, EC 1.8.1.4). Catalysed by dihydrolipoyl dehydrogenase: AXG53_01495, AXG53_06770.
  Pyridoxal <=> Pyridoxal phosphate. ATP + Pyridoxal <=> ADP + Pyridoxal phosphate (R00174, EC 2.7.1.35). Catalysed by pyridoxine kinase: AXG53_01540.
  L-Methionine => S-Adenosyl-L-methionine. Orthophosphate + Diphosphate + S-Adenosyl-L-methionine <=> ATP + L-Methionine + H2O (R00177, EC 2.5.1.6). Catalysed by S-adenosylmethionine synthetase: AXG53_14160.
  Nicotinamide => Nicotinate. Nicotinamide + H2O <=> Nicotinate + Ammonia (R01268, EC 3.5.1.19). Catalysed by nicotinamidase/pyrazinamidase: AXG53_16605.
  Nicotinate => Nicotinate D-ribonucleotide. Nicotinate D-ribonucleotide + Diphosphate + ADP + Orthophosphate <=> Nicotinate + 5-Phospho-alpha-D-ribose 1-diphosphate + ATP + H2O + H+ (R01724, EC 6.3.4.21). Catalysed by nicotinate phosphoribosyltransferase: AXG53_14620.
  Cob(I)alamin => Cobamide coenzyme. ATP + Cob(I)alamin <=> Triphosphate + Cobamide coenzyme (R01492, EC 2.5.1.17). Catalysed by cob(I)alamin adenosyltransferase: AXG53_13980.
  Biopterin => Tetrahydrobiopterin. Tetrahydrobiopterin + 2 NADP+ <=> Biopterin + 2 NADPH + 2 H+ (R01812, EC 1.5.1.33). Catalysed by pteridine reductase: AXG53_06040.
  Pyridoxine <=> Pyridoxine phosphate. ATP + Pyridoxine <=> ADP + Pyridoxine phosphate (R01909, EC 2.7.1.35). Catalysed by pyridoxine kinase: AXG53_01540.
  3-(4-Hydroxyphenyl)pyruvate => Homogentisate. 3-(4-Hydroxyphenyl)pyruvate + Oxygen <=> Homogentisate + CO2 (R02521, EC 1.13.11.27). Catalysed by 4-hydroxyphenylpyruvate dioxygenase: AXG53_15865.
  Biopterin => 7,8-Dihydrobiopterin. 7,8-Dihydrobiopterin + NADP+ <=> Biopterin + NADPH + H+ (R12644, EC 1.5.1.33). Catalysed by pteridine reductase: AXG53_06040.
  7,8-Dihydrobiopterin => Tetrahydrobiopterin. Tetrahydrobiopterin + NADP+ <=> 7,8-Dihydrobiopterin + NADPH + H+ (R11765, EC 1.5.1.3, 1.5.1.33). Catalysed by dihydrofolate reductase: AXG53_14025; pteridine reductase: AXG53_06040.
  THF-polyglutamate <=> THF-polyglutamate. ATP + THF-polyglutamate(n) + L-Glutamate <=> ADP + Orthophosphate + THF-polyglutamate(n+1) (R04241, EC 6.3.2.17). Catalysed by dihydrofolate synthase / folylpolyglutamate synthase: AXG53_13210.

Name of this pathway: Biosynthesis of cofactors - Stenotrophomonas sp. KCTC 12332
KEGG pathway stek01240

Modules complete in this genome:
  Riboflavin biosynthesis, plants and bacteria, GTP => riboflavin/FMN/FAD (M00125)
  Tetrahydrofolate biosynthesis, GTP => THF (M00126)
  Adenine ribonucleotide biosynthesis, IMP => ADP,ATP (M00049)
  Pyrimidine ribonucleotide biosynthesis, UMP => UDP/UTP,CDP/CTP (M00052)
  Glutathione biosynthesis, glutamate => glutathione (M00118)
  Pantothenate biosynthesis, valine/L-aspartate => pantothenate (M00119)
  Coenzyme A biosynthesis, pantothenate => CoA (M00120)
  Heme biosynthesis, plants and bacteria, glutamate => heme (M00121)
  Siroheme biosynthesis, glutamyl-tRNA => siroheme (M00846)
  Lipoic acid biosynthesis, plants and bacteria, octanoyl-ACP => dihydrolipoyl-E2/H (M00881)
